KBase model GCF_001457455.1, a genome-scale metabolic model of Corynebacterium diphtheriae: subsystems with one or two reactions
The model file names no subsystems; reactions are grouped by the subsystem or pathway that their identifiers have in BiGG, VMH, KEGG or MetaCyc, so a group may be only a fragment of its pathway.

Phenylalanine metabolism
1. 2-phenylacetamide amidohydrolase, EC 3.5.1.4
   H2O + H+ + 2-Phenylacetamide <=> NH3 + PACT  (cytosol)
   Genes: AT687_RS10265
2. L-Phenylalanine:2-oxoglutarate aminotransferase, EC 2.6.1.1, 2.6.1.5, 2.6.1.57
   2-Oxoglutarate + L-Phenylalanine <=> L-Glutamate + Phenylpyruvate  (cytosol)
   Genes: AT687_RS00695 and AT687_RS07645

(aminomethyl)phosphonate degradation
1. diphosphate phosphohydrolase, EC 3.6.1.1
   H2O + PPi => 2 Phosphate + H+  (cytosol)
   Genes: AT687_RS09730

Cysteine Metabolism
1. O3-acetyl-L-serine:thiosulfate 2-amino-2-carboxyethyltransferase (reducing, L-cysteine-forming), EC 2.5.1.47, 2.5.1.49
   H2S2O3 + O-Acetyl-L-serine + trdrd => Acetate + H+ + Sulfite + L-Cysteine + trdox  (cytosol)
   Genes: cysK

Taurine and hypotaurine metabolism
1. ATP:acetate phosphotransferase, EC 2.7.2.1, 2.7.2.15
   ATP + Acetate <=> ADP + Acetylphosphate  (cytosol)
   Genes: AT687_RS09880
2. acetyl-CoA:phosphate acetyltransferase, EC 2.3.1.8
   Phosphate + Acetyl-CoA <=> CoA + Acetylphosphate  (cytosol)
   Genes: pta

Transport, Vacuolar
1. H2Ot5
   H2O [cytosol] => H2O [extracellular space]
2. GLUt2
   L-Glutamate [extracellular space] + H+ [extracellular space] <=> L-Glutamate [cytosol] + H+ [cytosol]
   Genes: AT687_RS11430 and AT687_RS09660

Purine and Pyrimidine Biosynthesis
1. dihydroorotic acid (menaquinone-8), EC 1.3.3.1
   S-Dihydroorotate + Menaquinone 8 => Orotate + Menaquinol 8  (cytosol)
   Genes: AT687_RS06120

Fatty Acid Degradation
1. Acetyl-CoA:acetyl-CoA C-acetyltransferase, EC 2.3.1.9
   2 Acetyl-CoA <=> CoA + Acetoacetyl-CoA  (cytosol)
   Genes: (AT687_RS10400 and AT687_RS10390 and AT687_RS10395) or (AT687_RS10400 and AT687_RS10390 and AT687_RS10395)
2. (S)-3-Hydroxybutanoyl-CoA hydro-lyase, EC 4.2.1.-, 4.2.1.17, 4.2.1.55
   (S)-3-Hydroxybutyryl-CoA <=> H2O + Crotonyl-CoA  (cytosol)
   Genes: AT687_RS03480

Cyanoamino acid metabolism
1. (5-Glutamyl)-peptide:amino-acid 5-glutamyltransferase, EC 2.3.2.2
   L-Glutamate + L-3-Cyanoalanine <=> H2O + gamma-Glutamyl-beta-cyanoalanine  (cytosol)
   Genes: AT687_RS11485

Vitamin B12 metabolism
1. Precorrin 3A + Oxygen <=> Precorrin 3B
   0.5 O2 + H+ + Precorrin 3A <=> Precorrin 3B  (cytosol)
   Genes: AT687_RS05955

glycerol degradation I
1. glycerol transport in/out via diffusion reversible
   Glycerol [cytosol] <=> Glycerol [extracellular space]
   Genes: AT687_RS10865

Butirosin and neomycin biosynthesis
1. FMNH2:NAD+ oxidoreductase, EC 1.5.1.-, 1.5.1.29, 1.5.1.39
   NADH + FMN + 2 H+ => NAD + FMNH2  (cytosol)
   Genes: AT687_RS07025

Teichoic acid biosynthesis
1. trans-hexaprenyltranstransferase, EC 2.5.1.-, 2.5.1.30
   Isopentenyldiphosphate + all-trans-Hexaprenyl diphosphate => PPi + H+ + all-trans-Heptaprenyl diphosphate  (cytosol)
   Genes: AT687_RS01700

Carbon fixation in photosynthetic organisms
1. Sedoheptulose 1,7-bisphosphate D-glyceraldehyde-3-phosphate-lyase, EC 4.1.2.-, 4.1.2.13
   Sedoheptulose 1,7-bisphosphate <=> Glycerone-phosphate + D-Erythrose4-phosphate  (cytosol)
   Genes: fbaA
2. D-Fructose 6-phosphate:D-glyceraldehyde-3-phosphate glycolaldehyde transferase, EC 2.2.1.1
   D-fructose-6-phosphate + Glyceraldehyde3-phosphate <=> D-Xylulose5-phosphate + D-Erythrose4-phosphate  (cytosol)
   Genes: tkt

Peptidoglycan Metabolism
1. Undecaprenyl-diphospho-N-acetylmuramoyl-(N-acetylglucosamine)-, EC 6.3.1.2
   ATP + NH3 + Undecaprenyl-diphospho-N-acetylmuramoyl-(N-acetylglucosamine)-L-alanyl-D-glutamyl-L-lysyl-D-alanyl-D-alanine => ADP + Phosphate + H+ + Undecaprenyl-diphospho-N-acetylmuramoyl-(N-acetylglucosamine)-L-alanyl-D-glutaminyl-L-lysyl-D-alanyl-D-alanine  (cytosol)
   Genes: AT687_RS08095 and glnA

Inositol phosphate metabolism
1. myo-Inositol-1-phosphate synthase
   Inositol 1-phosphate <=> D-glucose-6-phosphate  (cytosol)
   Genes: AT687_RS00405

Aminobenzoate degradation
1. Acylamide aminohydrolase, EC 3.5.1.4
   H2O + Benzamide => NH3 + Benzoate  (cytosol)
   Genes: AT687_RS10265

Pentose and glucuronate interconversions
1. UTP:alpha-D-glucose-1-phosphate uridylyltransferase, EC 2.7.7.9
   UTP + Glucose-1-phosphate <=> PPi + UDP-glucose  (cytosol)
   Genes: AT687_RS03730

Butanoate metabolism
1. (R,R)-Butane-2,3-diol:NAD+ oxidoreductase, EC 1.1.1.4
   NAD + BDOH <=> NADH + H+ + ACTN  (cytosol)
   Genes: AT687_RS10450
2. Acetoacetate:CoA ligase (AMP-forming), EC 6.2.1.16
   ATP + CoA + Acetoacetate => PPi + AMP + H+ + Acetoacetyl-CoA  (cytosol)
   Genes: AT687_RS01365 and AT687_RS08385

superoxide radicals degradation
1. Superoxide:superoxide oxidoreductase, EC 1.15.1.1
   2 H+ + 2 O2- => O2 + H2O2  (cytosol)
   Genes: AT687_RS11295 or AT687_RS10990

superpathway of chorismate metabolism
1. GTP 7,8-8,9-dihydrolase, EC 3.5.4.16
   H2O + GTP => Formate + H+ + 7,8-Dihydroneopterin 3'-triphosphate  (cytosol)
   Genes: folE
2. 1,4-dihydroxy-2-naphthoate octaprenyltransferase, EC 2.5.1.74
   1-4-Dihydroxy-2-naphthoate + Farnesylfarnesylgeraniol => CO2 + PPi + 2-Demethylmenaquinol 8  (cytosol)

TCA cycle VII (acetate-producers)
1. FAD-dependent malate dehydrogenase, EC 1.1.5.4, 1.1.99.16
   L-Malate + Ubiquinone-8 => Oxaloacetate + Ubiquinol-8  (cytosol)
   Genes: mqo

Lysine degradation
1. 6-Amino-2-oxohexanoate cyclation
   2-Oxo-6-aminocaproate => H2O + H+ + delta1-Piperideine-2-carboxylate  (cytosol)

Nitrogen metabolism
1. carbonate hydro-lyase (carbon-dioxide-forming), EC 4.2.1.1
   H+ + H2CO3 <=> H2O + CO2  (cytosol)
   Genes: AT687_RS09545

glycerol degradation V
1. Phosphoenolpyruvate:glycerone phosphotransferase, EC 2.7.1.121
   Phosphoenolpyruvate + Glycerone <=> Pyruvate + Glycerone-phosphate  (cytosol)
   Genes: dhaM or dhaM or dhaL or dhaM or dhaK

Glutathione metabolism
1. glutathione gamma-glutamylaminopeptidase, EC 2.3.2.2, 3.4.19.13
   H2O + GSH <=> L-Glutamate + Cys-Gly  (cytosol)
   Genes: AT687_RS11485
2. L-cysteinylglycine dipeptidase, EC 3.4.11.1, 3.4.11.2, 3.4.11.23
   H2O + Cys-Gly <=> Glycine + L-Cysteine  (cytosol)
   Genes: (map and map) or AT687_RS07995 or AT687_RS06490 or pepN

heterolactic fermentation
1. rxn11040, EC 1.1.1.343, 1.1.1.44
   NAD + 6-Phospho-D-gluconate <=> NADH + CO2 + D-Ribulose5-phosphate  (cytosol)
   Genes: gndA

ATP biosynthesis
1. F(1)-ATPase, EC 3.6.3.14, 7.1.2.2
   ADP [cytosol] + Phosphate [cytosol] + 4 H+ [extracellular space] <=> H2O [cytosol] + ATP [cytosol] + 3 H+ [cytosol]
   Genes: AT687_RS04695 and AT687_RS04685 and atpD and atpA and AT687_RS04675

adenosylcobalamin biosynthesis II (aerobic)
1. S-adenosyl-L-methionine:uroporphyrinogen-III C-methyltransferase, EC 2.1.1.107
   S-Adenosyl-L-methionine + UroporphyrinogenIII <=> S-Adenosyl-homocysteine + H+ + Precorrin 1  (cytosol)
   Genes: AT687_RS01565 and cobA
2. S-adenosyl-L-methionine:precorrin-1 C-methyltransferase, EC 2.1.1.107
   S-Adenosyl-L-methionine + Precorrin 1 <=> S-Adenosyl-homocysteine + Precorrin 2  (cytosol)
   Genes: AT687_RS01565 and cobA

D-Alanine metabolism
1. alanine racemase, EC 5.1.1.1
   L-Alanine <=> D-Alanine  (cytosol)
   Genes: alr
2. D-AlanineD-Alanine ligase (ADP-forming), EC 6.3.2.4
   ATP + 2 D-Alanine => ADP + Phosphate + H+ + Ala-Ala  (cytosol)

aerobic respiration I (cytochrome c)
1. dihydronicotinamide adenine dinucleotide-coenzyme Q reductase, EC 1.6.5.2, 1.6.5.3, 1.6.5.9
   NADH + H+ + Ubiquinone-8 => NAD + Ubiquinol-8  (cytosol)
   Genes: AT687_RS00420 and AT687_RS05885
2. fumarate reductase complex (i.e. FRD, involved in anaerobic respiration, repressed in aerobic respiration), EC 1.3.5.1, 1.3.99.1
   Succinate + Ubiquinone-8 <=> Fumarate + Ubiquinol-8  (cytosol)
   Genes: AT687_RS01420 or (AT687_RS01420 and AT687_RS01425)

ophiobolin F biosynthesis
1. geranylgeranyl-diphosphate:isopentenyl-diphosphate transtransferase, EC 2.5.1.81
   Isopentenyldiphosphate + Geranylgeranyl diphosphate => PPi + H+ + pendp  (cytosol)
   Genes: AT687_RS01700

enterobacterial common antigen biosynthesis
1. UDP-N-acetyl-D-glucosamine:undecaprenyl-phosphate N-acetyl-D-glucosamine phosphotransferase, EC 2.7.8.33
   UDP-N-acetylglucosamine + Undecaprenylphosphate <=> UMP + Undecaprenyl diphospho N-acetyl-glucosamine  (cytosol)
   Genes: AT687_RS04650

Quinone Biosynthesis
1. PPTT, EC 2.5.1.-, 2.5.1.33
   Isopentenyldiphosphate + pendp => PPi + H+ + all-trans-Hexaprenyl diphosphate  (cytosol)
   Genes: AT687_RS01700

Benzoate degradation
1. 4-Carboxymuconolactone carboxy-lyase, EC 4.1.1.44
   H+ + 4-Carboxymuconolactone => CO2 + 3-oxoadipate-enol-lactone  (cytosol)
   Genes: AT687_RS10800 and AT687_RS10805 and AT687_RS06690

pyruvate to cytochrome bo oxidase electron transfer
1. pyruvic (cytochrome b1) dehydrogenase, EC 1.2.2.2, 1.2.5.1
   H2O + Pyruvate + Ubiquinone-8 => CO2 + Acetate + Ubiquinol-8  (cytosol)
   Genes: AT687_RS09455

long-chain fatty acid activation
1. acyl-coenzyme A ligase, EC 6.2.1.3
   ATP + CoA + ocdca => PPi + AMP + H+ + strcoa  (cytosol)
   Genes: AT687_RS01365 and AT687_RS08385
2. acyl-coenzyme A ligase, EC 6.2.1.3
   ATP + CoA + Myristic acid => PPi + AMP + H+ + Myristoyl-CoA  (cytosol)
   Genes: AT687_RS01365 and AT687_RS08385

Synthesis and degradation of ketone bodies
1. (S)-3-hydroxy-3-methylglutaryl-CoA acetoacetate-lyase (acetyl-CoA-forming), EC 4.1.3.4
   HMG-CoA <=> Acetyl-CoA + Acetoacetate  (cytosol)
   Genes: AT687_RS03645

Carbon fixation pathways in prokaryotes
1. Succinate:(acceptor) oxidoreductase, EC 1.3.99.1
   Fumarate + FADH2 => FAD + Succinate + H+  (cytosol)
   Genes: AT687_RS01420 and AT687_RS01425

superpathway of cytosolic glycolysis (plants), pyruvate dehydrogenase and TCA cycle
1. 2-Oxoglutarate dehydrogenase complex, EC 1.2.1.M9, 1.2.4.2, 1.8.1.4
   NAD + CoA + 2-Oxoglutarate <=> NADH + CO2 + Succinyl-CoA  (cytosol)
   Genes: AT687_RS04400 or AT687_RS04400

Channel-type facilitator
1. potassium transport out via proton antiport, EC 2.A.37.-.-
   H+ [extracellular space] + K+ [cytosol] <=> H+ [cytosol] + K+ [extracellular space]
   Genes: AT687_RS09410 or AT687_RS09405

Styrene degradation
1. AMID5, EC 3.5.1.4
   H2O + Acrylamide => NH3 + Acrylate  (cytosol)
   Genes: AT687_RS10265

trehalose biosynthesis I
1. UDPglucose:D-glucose-6-phosphate 1-alpha-D-glucosyltransferase, EC 2.4.1.15
   UDP-glucose + D-glucose-6-phosphate <=> UDP + Trehalose 6-phosphate  (cytosol)
   Genes: AT687_RS09480

Nucleotide Metabolism
1. adenylate kinase (Inorganic triphosphate)
   AMP + Triphosphate <=> ADP + PPi  (cytosol)
   Genes: AT687_RS02310

superpathway of histidine, purine, and pyrimidine biosynthesis
1. (S)-dihydroorotate:quinone oxidoreductase, EC 1.3.3.1, 1.3.5.2
   S-Dihydroorotate + Ubiquinone-8 => Orotate + Ubiquinol-8  (cytosol)
   Genes: AT687_RS06120

Transport, Outer Membrane Porin
1. Potassium uptake, EC 1.A.1.-.-
   K+ [extracellular space] <=> K+ [cytosol]
   Genes: AT687_RS08745

Tryptophan metabolism
1. Indole-3-acetamide amidohydrolase, EC 3.5.1.4
   H2O + Indole-3-acetamide => NH3 + Indoleacetate  (cytosol)
   Genes: AT687_RS10265

Respiration
1. Ferredoxin:NADP+ oxidoreductase, EC 1.18.1.2
   NADP + H+ + Reducedferredoxin <=> NADPH + Oxidizedferredoxin  (cytosol)
   Genes: AT687_RS09890 and AT687_RS10350

sedoheptulose bisphosphate bypass
1. ATP:Sedoheptulose 7-phosphate 1-phosphotransferase, EC 2.7.1.11
   ATP + Sedoheptulose7-phosphate <=> ADP + H+ + Sedoheptulose 1,7-bisphosphate  (cytosol)
   Genes: AT687_RS04870

superpathway of purine nucleotides de novo biosynthesis II
1. glycinamide ribonucleotide transformylase, EC 2.1.2.-
   ATP + Formate + GAR => ADP + Phosphate + H+ + N-Formyl-GAR  (cytosol)
   Genes: AT687_RS09900

pentose phosphate pathway (oxidative branch) I
1. D-glucose-6-phosphate:NADP+ 1-oxidoreductase, EC 1.1.1.363, 1.1.1.49
   NADP + D-glucose-6-phosphate <=> NADPH + H+ + 6-phospho-D-glucono-1-5-lactone  (cytosol)
   Genes: zwf

Fatty acid activation
1. fatty-acid--CoA ligase (octadecenoate)
   ATP + CoA + octadecenoate => PPi + AMP + Octadecenoyl-CoA  (cytosol)
   Genes: AT687_RS01365 and AT687_RS08385

Alternate Carbon Metabolism
1. Amylomaltase (maltohexaose), EC 2.4.1.25
   Maltose + Maltohexaose <=> D-Glucose + Maltoheptaose  (cytosol)
   Genes: malQ

L-leucine degradation I
1. 4-methyl-2-oxopentanoate:NAD+ oxidoreductase (CoA-mehtylpropanoylating), EC 1.2.1.25
   NAD + CoA + 4MOP => NADH + CO2 + Isovaleryl-CoA  (cytosol)

Lipid A-core biosynthesis (E. coli K-12)
1. heptosyltransferase I (LPS core synthesis), EC 2.4.-.-
   3 H+ + kdo2-lipid a + ADP-L-glycero-D-manno-heptose => ADP + heptosyl-kdo2-lipidA  (cytosol)
2. heptosyltransferase II (LPS core synthesis), EC 2.-.-.-
   ADP-L-glycero-D-manno-heptose + heptosyl-kdo2-lipidA => ADP + heptosyl-heptosyl-kdo2-lipidA  (cytosol)

L-isoleucine degradation I
1. (S)-3-methyl-2-oxopentanoate:NAD+ 2-oxidoreductase (CoA-methylbutanoylating), EC 1.2.1.-, 1.2.1.25
   NAD + CoA + 3MOP => NADH + CO2 + 2-Methylbutyryl-CoA  (cytosol)

L-lysine biosynthesis I
1. L-Aspartate-4-semialdehyde hydro-lyase (adding pyruvate and cyclizing), EC 4.2.1.52
   Pyruvate + L-Aspartate4-semialdehyde => 2 H2O + H+ + Dihydrodipicolinate  (cytosol)

Fatty acid synthesis
1. b-ketoacyl synthetase (n-C18:1)
   15 NADPH + Acetyl-CoA + 22 H+ + 8 Malonyl-CoA => 7 H2O + 15 NADP + 9 CoA + 8 CO2 + octadecenoate  (cytosol)
2. Fatty acid biosynthesis (n-C18:0)
   8 H2O + 16 NADP + 7 CO2 + 7 ACP + Octadecanoyl-ACP => 16 NADPH + 15 H+ + Acetoacetyl-ACP + 7 Malonyl-acyl-carrierprotein-  (cytosol)

Lipids
1. b-ketoacyl synthetase (n-C14:0)
   12 NADPH + Acetyl-CoA + 17 H+ + 6 Malonyl-CoA => 5 H2O + 12 NADP + 7 CoA + 6 CO2 + Myristic acid  (cytosol)

Threonine and Lysine Metabolism
1. diaminopimelate dehydrogenase
   NADPH + NH3 + 2 H+ + tetrahydrodipicolinate => NADP + meso-2,6-Diaminopimelate  (cytosol)

Membrane Lipid Metabolism
1. 3-hydroxy-myristoyl-ACP synthesis
   NADPH + Dodecanoyl-ACP + Malonyl-acyl-carrierprotein- => NADP + CO2 + HMA + ACP  (cytosol)

Valine, leucine, and isoleucine metabolism
1. 3-isopropylmalate dehydrogenase
   NAD + 2-Isopropylmalate => NADH + CO2 + 4MOP  (cytosol)

superpathway of (Kdo)2-lipid A biosynthesis
1. D-arabinose-5-phosphate aldose-ketose-isomerase, EC 5.3.1.13
   D-Ribulose5-phosphate => D-Arabinose5-phosphate  (cytosol)